One subsystem of Armatimonadota (hariszaf/metabolic_toy_model), a genome-scale metabolic model of an organism or community that the file does not name: 5 reactions and 6 genes.
The model file names no subsystems; reactions are grouped by the subsystem or pathway that their identifiers have in BiGG, VMH, KEGG or MetaCyc, so a group may be only a fragment of its pathway.

1. myo-Inositol:NAD+ 2-oxidoreductase, EC 1.1.1.18
   NAD + L-Inositol ⇌ NADH + H+ + 2-Inosose  (cytosol)
   Genes: ENSB:Gdfc_31euLxPr8H

2. dTTP:alpha-D-glucose-1-phosphate thymidylyltransferase, EC 2.7.7.24
   Glucose-1-phosphate + TTP → PPi + dTDPglucose  (cytosol)
   Genes: ENSB:RA2J4Cus0irb5cz or ENSB:xSgrJ6tSedfYKwT

3. dTDPglucose 4,6-hydro-lyase, EC 4.2.1.46
   dTDPglucose → H2O + dTDP-4-oxo-6-deoxy-D-glucose  (cytosol)
   Genes: ENSB:olRoLqp1ej21dP_

4. dTDP-4-dehydro-6-deoxy-D-glucose 3,5-epimerase, EC 5.1.3.13
   dTDP-4-oxo-6-deoxy-D-glucose ⇌ dTDP-4-oxo-L-rhamnose  (cytosol)
   Genes: ENSB:2r9IOc4FPauwLzS

5. dTDP-6-deoxy-L-mannose:NADP+ 4-oxidoreductase, EC 1.1.1.133
   NADP + dTDP-rhamnose ⇌ NADPH + H+ + dTDP-4-oxo-L-rhamnose  (cytosol)
   Genes: ENSB:TFy8BSCUVbH8pxf

Subsystem: Streptomycin biosynthesis